# Cardiolipin Biosynthesis CL(i-13:0/14:0/17:0/22:0) (SMP0231346, PW233089)

Organism: Homo sapiens
Category: Metabolite Pathway / Metabolic

## Summary
Cardiolipin (CL) is an important component of the inner mitochondrial membrane where it constitutes about 20% of the total lipid composition. It is essential for the optimal function of numerous enzymes that are involved in mitochondrial energy metabolism (Wikipedia). Cardiolipin biosynthesis occurs mainly in the mitochondria, but there also exists an alternative synthesis route for CDP-diacylglycerol that takes place in the endoplasmic reticulum. This second route may supplement this pathway. All membrane-localized enzymes are coloured dark green in the image. First, dihydroxyacetone phosphate (or glycerone phosphate) from glycolysis is used by the cytosolic enzyme glycerol-3-phosphate dehydrogenase [NAD(+)] to synthesize sn-glycerol 3-phosphate. Second, the mitochondrial outer membrane enzyme glycerol-3-phosphate acyltransferase esterifies an acyl-group to the sn-1 position of sn-glycerol 3-phosphate to form 1-acyl-sn-glycerol 3-phosphate (lysophosphatidic acid or LPA). Third, the enzyme 1-acyl-sn-glycerol-3-phosphate acyltransferase converts LPA into phosphatidic acid (PA or 1,2-diacyl-sn-glycerol 3-phosphate) by esterifying an acyl-group to the sn-2 position of the glycerol backbone. PA is then transferred to the inner mitochondrial membrane to continue cardiolipin synthesis. Fourth, magnesium-dependent phosphatidate cytidylyltransferase catalyzes the conversion of PA into CDP-diacylglycerol. Fifth, CDP-diacylglycerol--glycerol-3-phosphate 3-phosphatidyltransferase synthesizes phosphatidylglycerophosphate (PGP). Sixth, phosphatidylglycerophosphatase and protein-tyrosine phosphatase dephosphorylates PGP to form phosphatidylglycerol (PG). Last, cardiolipin synthase catalyzes the synthesis of cardiolipin by transferring a phosphatidyl group from a second CDP-diacylglycerol to PG. It requires a divalent metal cation cofactor.

## Proteins
Glycerol-3-phosphate dehydrogenase [NAD(+)], cytoplasmic (GPD1, P21695); 1-Acyl-sn-glycerol-3-phosphate acyltransferase epsilon (AGPAT5, Q9NUQ2); Phosphatidate cytidylyltransferase 2 (CDS2, O95674); CDP-diacylglycerol--glycerol-3-phosphate 3-phosphatidyltransferase, mitochondrial (PGS1, Q32NB8); Phosphatidylglycerophosphatase and protein-tyrosine phosphatase 1 (PTPMT1, Q8WUK0); Cardiolipin synthase (CRLS1, Q9UJA2); Glycerol-3-phosphate acyltransferase

## Genes in the diagram
GPAM

## Metabolites
Coenzyme A; Cytidine monophosphate; Cytidine triphosphate; Dihydroxyacetone phosphate; Glycerol 3-phosphate; Hydrogen Ion; Isotridecanoyl-CoA; LysoPA(i-13:0/0:0); NAD; NADH; PG(16:0/16:0); Phosphate; Pyrophosphate; Tetradecanoyl-CoA ; Water

## Reactions among these elements
1. Dihydroxyacetone phosphate + NADH => Glycerol 3-phosphate + NAD; catalysed by Glycerol-3-phosphate dehydrogenase [NAD(+)], cytoplasmic (GPD1)
2. Isotridecanoyl-CoA + Glycerol 3-phosphate => Coenzyme A + LysoPA(i-13:0/0:0); catalysed by Glycerol-3-phosphate acyltransferase (GPAM)

## References
PMID 16678169, PMID 21173190, PMID 22409430, PMID 18238778, PMID 16460752, PMID 24549054, PMID 7772607, PMID 14702039, PMID 17974005